Vitamin B2 metabolism in Clostridium massilioamazoniensis ND2
Subsystem of AGORA2 Clostridium massilioamazoniensis ND2, a genome-scale metabolic model of Clostridium massilioamazoniensis ND2, version 2.01. It holds 4 reactions and 4 genes.

1. GTP diphosphokinase, EC 2.7.6.5
   ATP + GTP => AMP + Guanosine 3-diphosphate 5-triphosphate + H+  (cytosol)
   Genes: Clostridium_massilioamazoniensis_ND2.RAST.CDS.2533 or Clostridium_massilioamazoniensis_ND2.RAST.CDS.836

2. 5-Nucleotidase (dTMP), EC 3.1.3.35, 3.1.3.5, 3.1.3.89
   H2O + NMN => phosphate + N-Ribosylnicotinamide  (cytosol)
   Genes: Clostridium_massilioamazoniensis_ND2.RAST.CDS.2571

3. Riboflavin Kinase, EC 2.7.1.26
   ATP + Riboflavin => ADP + FMN + H+  (cytosol)
   Genes: Clostridium_massilioamazoniensis_ND2.RAST.CDS.2292 and Clostridium_massilioamazoniensis_ND2.RAST.CDS.2292

4. FMN Adenylyltransferase, EC 2.7.7.2
   ATP + FMN + H+ => FAD + Diphosphate  (cytosol)
   Genes: Clostridium_massilioamazoniensis_ND2.RAST.CDS.2292 and Clostridium_massilioamazoniensis_ND2.RAST.CDS.2292

Genes: Clostridium_massilioamazoniensis_ND2.RAST.CDS.2292, Clostridium_massilioamazoniensis_ND2.RAST.CDS.2533, Clostridium_massilioamazoniensis_ND2.RAST.CDS.836, Clostridium_massilioamazoniensis_ND2.RAST.CDS.2571